One subsystem of AGORA2 Bacillus atrophaeus Detrick 2, a genome-scale metabolic model of Bacillus atrophaeus Detrick 2, version 2.01: 5 reactions and 2 genes.

1. GD1b synthase
   CMP-N-acetyl-beta-neuraminate(2-) + ganglioside GM1 <=> CMP + GD1b + proton  (cytosol)
   Genes: BATRDET2_RS13770

2. GD2 synthase
   N-Acetyl-D-galactosaminyl-1,4-beta-N-acetylneuraminyl-2,3-alpha-D- galactosyl-1,4-beta-D-glucosylceramide + CMP-N-acetyl-beta-neuraminate(2-) <=> CMP + GD2 + proton  (cytosol)
   Genes: BATRDET2_RS13770

3. GQ1 synthase
   CMP-N-acetyl-beta-neuraminate(2-) + GT1a <=> CMP + GQ1 + proton  (cytosol)
   Genes: BATRDET2_RS13770

4. GT1b synthase
   CMP-N-acetyl-beta-neuraminate(2-) + N-acetylneuraminosyl-D-galactosyl-N-acetyl-D-galactosaminyl-(N-acetylneuraminosyl)-D-galactosyl-D-glucosylceramide dianion <=> CMP + GT1b + proton  (cytosol)
   Genes: BATRDET2_RS13770

5. Sialidase, Cytosol (Neu2)
   GT1b + Water => N-acetylneuraminate + GD1b  (cytosol)
   Genes: BATRDET2_RS16330

Genes: BATRDET2_RS13770, BATRDET2_RS16330

Subsystem: O-glycan degradation